filtered-Reactions.tbl (DriesClose/Validation-PaRMMoSaHN): L-glutamate degradation II
Organism: an organism or community that the file does not name
7 reactions and 3 genes.

reaction | equation | compartment | EC | gene rule | PMID
rxn00260_c0: L-Aspartate:2-oxoglutarate aminotransferase | 2-Oxoglutarate + L-Aspartate ⇌ L-Glutamate + Oxaloacetate | cytosol | 2.6.1.1 | KDHFCO_00365 or KDHFCO_00920 or KDHFCO_10455 | -
rxn00493_c0: L-Phenylalanine:2-oxoglutarate aminotransferase | 2-Oxoglutarate + L-Phenylalanine ⇌ L-Glutamate + Phenylpyruvate | cytosol | 2.6.1.1, 2.6.1.57, 2.6.1.27 | KDHFCO_00365 or KDHFCO_00920 or KDHFCO_10455 | -
rxn00527_c0: L-Tyrosine:2-oxoglutarate aminotransferase | 2-Oxoglutarate + L-Tyrosine ⇌ L-Glutamate + p-hydroxyphenylpyruvate | cytosol | 2.6.1.1 | KDHFCO_00365 or KDHFCO_00920 or KDHFCO_10455 | -
rxn00647_c0: L-Cysteine:2-oxoglutarate aminotransferase | 2-Oxoglutarate + L-Cysteine ⇌ L-Glutamate + Mercaptopyruvate | cytosol | 2.6.1.1 | KDHFCO_00365 or KDHFCO_00920 or KDHFCO_10455 | -
rxn01757_c0: L-Cysteate:2-oxoglutarate aminotransferase | 2-Oxoglutarate + L-Cysteate ⇌ L-Glutamate + 3-Sulfopyruvate | cytosol | 2.6.1.1 | KDHFCO_00365 or KDHFCO_00920 or KDHFCO_10455 | -
rxn01906_c0: 3-Sulfino-L-alanine:2-oxoglutarate aminotransferase | 2-Oxoglutarate + 3-Sulfinoalanine ⇌ L-Glutamate + 3-Sulfinopyruvate | cytosol | 2.6.1.1 | KDHFCO_00365 or KDHFCO_00920 or KDHFCO_10455 | -
rxn15507_c0: L-erythro-4-Hydroxyglutamate:2-oxoglutarate aminotransferase | 2-Oxoglutarate + (2S,4R)-2-amino-4-hydroxypentanedioate ⇌ L-Glutamate + (2R)-2-hydroxy-4-oxopentanedioate | cytosol | 2.6.1.1 | KDHFCO_00365 or KDHFCO_00920 or KDHFCO_10455 | -